AGORA2 Aeromonas hydrophila 14: Lipopolysaccharide biosynthesis
Organism: Aeromonas hydrophila 14
30 reactions and 27 genes.

- D-Arabinose 5-phosphate + H2O + Phosphoenolpyruvate <-> 3-Deoxy-D-manno-octulosonate 8-phosphate + phosphate in the cytosol. 3-deoxy-D-manno-octulosonic-acid 8-phosphate synthease, reversible (EC 2.5.1.55), encoded by IC34_RS09475.
- H2O + 3-Deoxy-D-manno-octulosonate 8-phosphate -> 3-Deoxy-D-manno-2-octulosonate + phosphate in the cytosol. 3-deoxy-manno-octulosonate-8-phosphatase (EC 3.1.3.45), encoded by IC34_RS05880 or WP_017766397.1.
- CTP + 3-Deoxy-D-manno-2-octulosonate -> CMP-3-deoxy-D-manno-octulosonate + Diphosphate in the cytosol. 3-deoxy-manno-octulosonate cytidylyltransferase (EC 2.7.7.38), encoded by (WP_017765581.1 or IC34_RS04320) or (WP_005303453.1 or IC34_RS06975).
- CMP-3-deoxy-D-manno-octulosonate + KDO-lipid IV(A) <-> CMP + H+ + KDO(2)-lipid IV(A) in the cytosol. 3-deoxy-D-manno-octulosonic acid transferase (EC 2.4.99.13), no gene assigned.
- Dodecanoyl-ACP (n-C12:0ACP) + KDO(2)-lipid IV(A) -> acyl carrier protein + KDO(2)-lipid IV(A) with laurate in the cytosol. Endotoxin Synthesis (lauroyl transferase) (EC 2.3.1.-), encoded by IC34_RS13555 or IC34_RS13550 or WP_017765370.1 or IC34_RS17855.
- KDO(2)-lipid IV(A) with laurate + Myristoyl-ACP (n-C14:0ACP) -> acyl carrier protein + KDO(2)-lipid (A) in the cytosol. Endotoxin Synthesis (myristoyl transferase) (EC 2.3.1.-), no gene assigned.
- ADP-L-glycero-D-manno-heptose + KDO(2)-lipid (A) -> ADP + H+ + heptosyl-kdo2-lipidA in the cytosol. heptosyltransferase I (LPS core synthesis) (EC 2.4.1.-), encoded by IC34_RS05290.
- ADP-L-glycero-D-manno-heptose + heptosyl-kdo2-lipidA -> ADP + H+ + heptosyl-heptosyl-kdo2-lipidA in the cytosol. heptosyltransferase II (LPS core synthesis) (EC 2.4.1.-), encoded by IC34_RS19920 or IC34_RS03610 or IC34_RS19930.
- ATP + heptosyl-heptosyl-kdo2-lipidA -> ADP + H+ + phospho-heptosyl-heptosyl-kdo2-lipidA in the cytosol. LPS heptose kinase I (LPS core synthesis) (EC 2.7.1.166), no gene assigned.
- ADP-L-glycero-D-manno-heptose + phospho-heptosyl-heptosyl-kdo2-lipidA -> ADP + H+ + heptosyl-phospho-heptosyl-heptosyl-kdo2-lipidA in the cytosol. heptosyltransferase III (LPS core synthesis) (EC 2.4.1.-), no gene assigned.
- ATP + heptosyl-phospho-heptosyl-heptosyl-kdo2-lipidA -> ADP + H+ + phospho-heptosyl-phospho-heptosyl-heptosyl-kdo2-lipidA in the cytosol. LPS heptose kinase II (LPS core synthesis) (EC 2.7.1.167), no gene assigned.
- CMP-3-deoxy-D-manno-octulosonate + phospho-heptosyl-phospho-heptosyl-heptosyl-kdo2-lipidA -> CMP + H+ + kdo-phospho-heptosyl-phospho-heptosyl-heptosyl-kdo2-lipidA in the cytosol. 3-deoxy-D-manno-octulosonic acid transferase III (LPS core biosynthesis) (EC 2.4.99.12), no gene assigned.
- dTDP-L-rhamnose + kdo-phospho-heptosyl-phospho-heptosyl-heptosyl-kdo2-lipidA -> dTDP + H+ + inner core oligosaccharide lipid A (E coli) in the cytosol. rhamnosyltransferase I (LPS core biosynthesis) (EC 2.4.1.-), no gene assigned.
- inner core oligosaccharide lipid A (E coli) + UDPglucose -> glucosyl-inner core oligosaccharide lipid A + H+ + UDP in the cytosol. glucosyltransferase I (LPS core synthesis) (EC 2.4.1.-), no gene assigned.
- glucosyl-inner core oligosaccharide lipid A + UDPglucose -> galactosyl-glucosyl-inner core oligosaccharide lipid A + H+ + UDP in the cytosol. galactosyltransferase I (LPS core synthesis) (EC 2.4.1.-), no gene assigned.
- galactosyl-glucosyl-inner core oligosaccharide lipid A + UDPglucose -> glucosyl-galactosyl-glucosyl-inner core oligosaccharide lipid A + H+ + UDP in the cytosol. glucosyltransferase II (LPS core synthesis) (EC 2.4.1.-), no gene assigned.
- glucosyl-galactosyl-glucosyl-inner core oligosaccharide lipid A + UDPglucose -> glucosyl-glucosyl-galactosyl-glucosyl-inner core oligosaccharide lipid A + H+ + UDP in the cytosol. glucosyltransferase III (LPS core synthesis) (EC 2.4.1.-), no gene assigned.
- ADP-L-glycero-D-manno-heptose + glucosyl-glucosyl-galactosyl-glucosyl-inner core oligosaccharide lipid A -> ADP + core oligosaccharide lipid A + H+ in the cytosol. heptosyltransferase IV (LPS core synthesis) (EC 2.4.1.56), no gene assigned.
- CMP-3-deoxy-D-manno-octulosonate + 2,3,23-Tetrakis(beta-hydroxymyristoyl)-D-glucosaminyl-1,6-beta-D-glucosamine 1,4-bisphosphate -> CMP + H+ + KDO-lipid IV(A) in the cytosol. 3-deoxy-D-manno-octulosonic acid transferase (EC 2.4.99.12), no gene assigned.
- Sedoheptulose 7-phosphate <-> D-Glycero-D-manno-heptose 7-phosphate in the cytosol. sedoheptulose 7-phosphate isomerase (reversible) (EC 5.3.1.-), no gene assigned.
- ATP + D-Glycero-D-manno-heptose 7-phosphate -> ADP + D-Glycero-D-manno-heptose 1,7-bisphosphate + H+ in the cytosol. D-glycero-D-manno-heptose 7-phosphate kinase (EC 2.7.1.167, 2.7.7.70), no gene assigned.
- D-Glycero-D-manno-heptose 1,7-bisphosphate + H2O -> D-Glycero-D-manno-heptose 1-phosphate + phosphate in the cytosol. D-glycero-D-manno-heptose 1,7-bisphosphate phosphatase (EC 3.1.3.82, 3.1.3.83), encoded by IC34_RS21225.
- ATP + D-Glycero-D-manno-heptose 1-phosphate + H+ -> ADP-D-glycero-D-manno-heptose + Diphosphate in the cytosol. D-glycero-D-manno-hepose 1-phosphate adenyltransferase (EC 2.7.1.167, 2.7.7.70), no gene assigned.
- ADP-D-glycero-D-manno-heptose -> ADP-L-glycero-D-manno-heptose in the cytosol. ADP-D-glycero-D-manno-heptose epimerase (EC 5.1.3.20), encoded by IC34_RS03395.
- dTDP-4-dehydro-6-deoxy-L-mannose(2-) + H+ + NADPH <-> dTDP-L-rhamnose + NADP+ in the cytosol. dTDP-4-dehydrorhamnose reductase, reversible (EC 1.1.1.133), encoded by IC34_RS03825 or IC34_RS03825.
- H2O + UDP-3-O-(3-hydroxytetradecanoyl)-N-acetylglucosamine -> Acetate + UDP-3-O-(3-hydroxytetradecanoyl)-D-glucosamine in the cytosol. UDP-3-O-acetylglucosamine deacetylase (EC 3.5.1.108), encoded by WP_011707578.1 or IC34_RS06120.
- (R)-3-Hydroxytetradecanoyl-[acyl-carrier protein] + UDP-3-O-(3-hydroxytetradecanoyl)-D-glucosamine -> acyl carrier protein + H+ + UDP-2,3-bis(3-hydroxytetradecanoyl)glucosamine in the cytosol. UDP-3-O-(3-hydroxymyristoyl)glucosamine acyltransferase (EC 2.3.1.191), encoded by IC34_RS06950.
- 2,3-Bis(3-hydroxytetradecanoyl)-beta-D-glucosaminyl 1-phosphate + UDP-2,3-bis(3-hydroxytetradecanoyl)glucosamine -> H+ + Lipid A Disaccharide + UDP in the cytosol. Lipid A disaccaride synthase (EC 2.4.1.182), encoded by WP_041203376.1 or IC34_RS06935.
- ATP + Lipid A Disaccharide -> ADP + H+ + 2,3,23-Tetrakis(beta-hydroxymyristoyl)-D-glucosaminyl-1,6-beta-D-glucosamine 1,4-bisphosphate in the cytosol. Tetraacyldisaccharide 4kinase (EC 2.7.1.130), encoded by IC34_RS04310 or WP_017765582.1.
- H2O + UDP-2,3-bis(3-hydroxytetradecanoyl)glucosamine -> 2 H+ + 2,3-Bis(3-hydroxytetradecanoyl)-beta-D-glucosaminyl 1-phosphate + UMP in the cytosol. UDP-sugar hydrolase (EC 3.6.1.45), encoded by IC34_RS04405 or WP_017765571.1.

Genes: IC34_RS03395, IC34_RS13555, IC34_RS13550, WP_017765370.1, IC34_RS17855, IC34_RS21225, IC34_RS05290, IC34_RS19920, IC34_RS03610, IC34_RS19930, WP_017765581.1, IC34_RS04320, WP_005303453.1, IC34_RS06975, IC34_RS05880, WP_017766397.1, IC34_RS09475, WP_041203376.1, IC34_RS06935, IC34_RS03825, IC34_RS04310, WP_017765582.1, IC34_RS06950, WP_011707578.1, IC34_RS06120, IC34_RS04405, WP_017765571.1